Mergem of iYO844 translated to bigg (mergem v1.1.0) (felipeg210303/B.-subtilis-FBA): Citric Acid Cycle
Organism: Bacillus subtilis subsp. subtilis str. 168
8 reactions and 14 genes.
The model file names no subsystems; reactions are grouped by the subsystem or pathway that their identifiers have in BiGG, VMH, KEGG or MetaCyc, so a group may be only a fragment of its pathway.

reaction | equation | compartment | EC | gene rule | PMID
CSm: Citrate synthase | Acetyl-CoA + H2O + Oxaloacetate -> Citrate + CoA + H+ | cytosol | 2.3.3.16, 2.3.3.1, 2.3.3.3 | citA or citZ | -
acontx: Aconitate hydratase | Citrate <-> Isocitrate | cytosol | 4.2.1.3 | citB | -
ICDHy: Isocitrate dehydrogenase (NADP) | Isocitrate + NADP+ <-> 2-Oxoglutarate + CO2 + NADPH | cytosol | 1.1.1.42 | icd | -
akgdh: 2-Oxogluterate dehydrogenase | 2-Oxoglutarate + CoA + NAD+ -> CO2 + NADH + Succinyl-CoA | cytosol | 1.2.1.52, 2.3.1.61, 1.8.1.4, 1.2.4.2 | odhA and odhB and pdhD | -
suclm: Succinyl-CoA synthetase (ADP-forming) | ADP + Phosphate + Succinyl-CoA <-> ATP + CoA + Succinate | cytosol | 6.2.1.5 | sucC and sucD | -
frd: Succinate dehydrogenase | FAD + Succinate <-> FADH2 + Fumarate | cytosol | 1.3.5.1 | sdhC and sdhA and sdhB | -
fumm: Fumarase | Fumarate + H2O <-> L-Malate | cytosol | 4.2.1.2 | fumC | -
AKGCL: 2 oxoglutarate decarboxylase | 2-Oxoglutarate + H+ -> CO2 + Succinic semialdehyde | cytosol | 4.1.1.71 | menD | -

Genes: citB, odhA, odhB, pdhD, citA, citZ, fumC, icd, menD, sdhC, sdhA, sdhB, sucC, sucD